A KEGG organism pathway
Organism: Burkholderia multivorans ATCC 17616 (Tohoku) (Prokaryotes > Bacteria > Betaproteobacteria > Burkholderia) (part 2 of 2)
Derived from the reference map by orthology, which does not show that the pathway is active here.

Reaction sequence 14:
13) Cobyrinate => Cob(II)yrinate a,c diamide. Cobyrinate + 2 L-Glutamine + 2 ATP + 2 H2O <=> Cob(II)yrinate a,c diamide + 2 L-Glutamate + 2 ADP + 2 Orthophosphate (R05815, EC 6.3.5.11). Catalysed by cobyrinic acid a,c-diamide synthase: cobB (BMULJ_01655).

Reaction sequence 15 (genes listed for only part of it):
1) Uroporphyrinogen III => Precorrin 2. Reaction R03194 (cysG, hemX), as in step 1 of reaction sequence 14.
2) Precorrin 2 => Precorrin 3A. S-Adenosyl-L-methionine + Precorrin 2 <=> S-Adenosyl-L-homocysteine + Precorrin 3A + H+ (R03948, EC 2.1.1.130). Catalysed by precorrin-2/cobalt-factor-2 C20-methyltransferase: cobI.
3) Precorrin 3A => Precorrin 3B. Precorrin 3A + Oxygen + NADH + H+ <=> Precorrin 3B + NAD+ + H2O (R05217, EC 1.14.13.83). Catalysed by precorrin-3B synthase: cobG (BMULJ_01676).
4) Precorrin 3B => Precorrin 4. S-Adenosyl-L-methionine + Precorrin 3B <=> S-Adenosyl-L-homocysteine + Precorrin 4 (R05180, EC 2.1.1.131). Catalysed by cobalt-precorrin 5A hydrolase / cobalt-factor III methyltransferase / precorrin-3B C17-methyltransferase: cobJ.
5) Precorrin 4 => Precorrin 5. S-Adenosyl-L-methionine + Precorrin 4 <=> S-Adenosyl-L-homocysteine + Precorrin 5 (R05181, EC 2.1.1.133). Catalysed by precorrin-4/cobalt-precorrin-4 C11-methyltransferase: cobM.
6) Precorrin 5 => Precorrin 6X. Reaction R05219. No gene is listed for this step.
7) Precorrin 6X => Precorrin 6Y. Precorrin 6Y + NADP+ <=> Precorrin 6X + NADPH + H+ (R05150, EC 1.3.1.54). Catalysed by precorrin-6A/cobalt-precorrin-6A reductase: cobK.
8) Precorrin 6Y => Precorrin 8X. 2 S-Adenosyl-L-methionine + Precorrin 6Y <=> 2 S-Adenosyl-L-homocysteine + Precorrin 8X + CO2 (R05149, EC 2.1.1.132). Catalysed by precorrin-6B C5,15-methyltransferase / cobalt-precorrin-6B C5,C15-methyltransferase: cobL.
9) Precorrin 8X <=> Hydrogenobyrinate (R05177, EC 5.4.99.61). Catalysed by precorrin-8X/cobalt-precorrin-8 methylmutase: cobH.
10) Hydrogenobyrinate => Hydrogenobyrinate a,c diamide. Hydrogenobyrinate + 2 L-Glutamine + 2 ATP + 2 H2O <=> Hydrogenobyrinate a,c diamide + 2 Orthophosphate + 2 L-Glutamate + 2 ADP (R05224, EC 6.3.5.9). Catalysed by cobyrinic acid a,c-diamide synthase: cobB.
11) Hydrogenobyrinate a,c diamide => Cob(II)yrinate a,c diamide. Hydrogenobyrinate a,c diamide + Cobalt ion + ATP + H2O <=> Cob(II)yrinate a,c diamide + Orthophosphate + ADP + H+ (R05227, EC 6.6.1.2). Catalysed by cobaltochelatase CobN: cobN (BMULJ_01661); cobaltochelatase CobS: cobS (BMULJ_03990); cobaltochelatase CobT: cobT (BMULJ_03991).

Reaction sequence 16 (genes listed for only part of it):
1) Malonyl-[acyl-carrier protein] => Malonyl-[acp] methyl ester. S-Adenosyl-L-methionine + Malonyl-[acyl-carrier protein] <=> S-Adenosyl-L-homocysteine + Malonyl-[acp] methyl ester (R09543, EC 2.1.1.197). Catalysed by malonyl-CoA O-methyltransferase: bioC (BMULJ_02801).
2) Malonyl-[acp] methyl ester => 3-Ketoglutaryl-[acp] methyl ester. Malonyl-[acp] methyl ester + Malonyl-[acyl-carrier protein] <=> 3-Ketoglutaryl-[acp] methyl ester + CO2 + Acyl-carrier protein (R10115, EC 2.3.1.179). Catalysed by 3-oxoacyl-[acyl-carrier-protein] synthase II: fabF (BMULJ_01062).
3) 3-Ketoglutaryl-[acp] methyl ester => 3-Hydroxyglutaryl-[acp] methyl ester. 3-Ketoglutaryl-[acp] methyl ester + NADPH + H+ <=> 3-Hydroxyglutaryl-[acp] methyl ester + NADP+ (R10116, EC 1.1.1.100). Catalysed by 3-oxoacyl-[acyl-carrier protein] reductase: fabG (BMULJ_01060), fabG (BMULJ_01344), fabG (BMULJ_02278), BMULJ_02353, fabG (BMULJ_02385), fabG (BMULJ_02445), BMULJ_03429, fabG (BMULJ_04714), BMULJ_04753.
4) 3-Hydroxyglutaryl-[acp] methyl ester => Enoylglutaryl-[acp] methyl ester. 3-Hydroxyglutaryl-[acp] methyl ester <=> Enoylglutaryl-[acp] methyl ester + H2O (R10117, EC 4.2.1.59). Catalysed by 3-hydroxyacyl-[acyl-carrier-protein] dehydratase: fabZ (BMULJ_01979).
5) Enoylglutaryl-[acp] methyl ester => Glutaryl-[acp] methyl ester. Enoylglutaryl-[acp] methyl ester + NADPH + H+ <=> Glutaryl-[acp] methyl ester + NADP+ (R10118, EC 1.3.1.10). Catalysed by enoyl-[acyl-carrier protein] reductase I: fabI (BMULJ_05779).
6) Glutaryl-[acp] methyl ester => 3-Ketopimeloyl-[acp] methyl ester. Glutaryl-[acp] methyl ester + Malonyl-[acyl-carrier protein] <=> 3-Ketopimeloyl-[acp] methyl ester + CO2 + Acyl-carrier protein (R10119, EC 2.3.1.179). Catalysed by 3-oxoacyl-[acyl-carrier-protein] synthase II: fabF.
7) 3-Ketopimeloyl-[acp] methyl ester => 3-Hydroxypimeloyl-[acp] methyl ester. 3-Ketopimeloyl-[acp] methyl ester + NADPH + H+ <=> 3-Hydroxypimeloyl-[acp] methyl ester + NADP+ (R10120, EC 1.1.1.100). Catalysed by 3-oxoacyl-[acyl-carrier protein] reductase: fabG, BMULJ_02353, BMULJ_03429, BMULJ_04753.
8) 3-Hydroxypimeloyl-[acp] methyl ester => Enoylpimeloyl-[acp] methyl ester. 3-Hydroxypimeloyl-[acp] methyl ester <=> Enoylpimeloyl-[acp] methyl ester + H2O (R10121, EC 4.2.1.59). Catalysed by 3-hydroxyacyl-[acyl-carrier-protein] dehydratase: fabZ.
9) Enoylpimeloyl-[acp] methyl ester => Pimeloyl-[acyl-carrier protein] methyl ester. Enoylpimeloyl-[acp] methyl ester + NADPH + H+ <=> Pimeloyl-[acyl-carrier protein] methyl ester + NADP+ (R10122, EC 1.3.1.10). Catalysed by enoyl-[acyl-carrier protein] reductase I: fabI.
10) Pimeloyl-[acyl-carrier protein] methyl ester => Pimeloyl-[acyl-carrier protein]. Reaction R09725. No gene is listed for this step.

Reaction sequence 17 (genes listed for only part of it):
1) GTP => 2,5-Diamino-6-(5-phospho-D-ribosylamino)pyrimidin-4(3H)-one. GTP + 4 H2O <=> Formate + 2,5-Diamino-6-(5-phospho-D-ribosylamino)pyrimidin-4(3H)-one + 2 Orthophosphate (R00425, EC 3.5.4.25). Catalysed by GTP cyclohydrolase II: ribA (BMULJ_04557); 3,4-dihydroxy 2-butanone 4-phosphate synthase / GTP cyclohydrolase II: ribA (BMULJ_00793).
2) 2,5-Diamino-6-(5-phospho-D-ribosylamino)pyrimidin-4(3H)-one => 5-Amino-6-(5'-phosphoribosylamino)uracil. 2,5-Diamino-6-(5-phospho-D-ribosylamino)pyrimidin-4(3H)-one + H2O <=> 5-Amino-6-(5'-phosphoribosylamino)uracil + Ammonia (R03459, EC 3.5.4.26). Catalysed by diaminohydroxyphosphoribosylaminopyrimidine deaminase / 5-amino-6-(5-phosphoribosylamino)uracil reductase: ribD (BMULJ_00796).
3) 5-Amino-6-(5'-phosphoribosylamino)uracil => 5-Amino-6-(5'-phospho-D-ribitylamino)uracil. 5-Amino-6-(5'-phospho-D-ribitylamino)uracil + NADP+ <=> 5-Amino-6-(5'-phosphoribosylamino)uracil + NADPH + H+ (R03458, EC 1.1.1.193). Catalysed by diaminohydroxyphosphoribosylaminopyrimidine deaminase / 5-amino-6-(5-phosphoribosylamino)uracil reductase: ribD.
4) 5-Amino-6-(5'-phospho-D-ribitylamino)uracil => 5-Amino-6-(1-D-ribitylamino)uracil. Reaction R07280. No gene is listed for this step.
5) New starting compound: D-Ribulose 5-phosphate => L-3,4-Dihydroxybutan-2-one 4-phosphate. D-Ribulose 5-phosphate <=> L-3,4-Dihydroxybutan-2-one 4-phosphate + Formate (R07281, EC 4.1.99.12). Catalysed by 3,4-dihydroxy 2-butanone 4-phosphate synthase: ribB (BMULJ_02651); 3,4-dihydroxy 2-butanone 4-phosphate synthase / GTP cyclohydrolase II: ribA.
6) 5-Amino-6-(1-D-ribitylamino)uracil + L-3,4-Dihydroxybutan-2-one 4-phosphate => 6,7-Dimethyl-8-(D-ribityl)lumazine. 5-Amino-6-(1-D-ribitylamino)uracil + L-3,4-Dihydroxybutan-2-one 4-phosphate <=> 6,7-Dimethyl-8-(D-ribityl)lumazine + 2 H2O + Orthophosphate (R04457, EC 2.5.1.78). Catalysed by 6,7-dimethyl-8-ribityllumazine synthase: ribH (BMULJ_00792).
7) 6,7-Dimethyl-8-(D-ribityl)lumazine => Riboflavin. 2 6,7-Dimethyl-8-(D-ribityl)lumazine <=> Riboflavin + 5-Amino-6-(1-D-ribitylamino)uracil (R00066, EC 2.5.1.9). Catalysed by riboflavin synthase: ribE (BMULJ_00795).
8) Riboflavin => FMN. ATP + Riboflavin <=> ADP + FMN (R00549, EC 2.7.1.26). Catalysed by riboflavin kinase / FMN adenylyltransferase: ribF (BMULJ_02476).
9) FMN => FAD. ATP + FMN <=> Diphosphate + FAD (R00161, EC 2.7.7.2). Catalysed by riboflavin kinase / FMN adenylyltransferase: ribF.

Reaction sequence 18 (genes listed for only part of it):
1) L-Tryptophan => L-Formylkynurenine. L-Tryptophan + Oxygen <=> L-Formylkynurenine (R00678, EC 1.13.11.11). Catalysed by tryptophan 2,3-dioxygenase: kynA (BMULJ_02542).
2) L-Formylkynurenine => L-Kynurenine. L-Formylkynurenine + H2O <=> Formate + L-Kynurenine (R01959, EC 3.5.1.9). Catalysed by arylformamidase: kynB (BMULJ_02540).
3) L-Kynurenine => 3-Hydroxy-L-kynurenine. Reaction R01960. No gene is listed for this step.
4) 3-Hydroxy-L-kynurenine => 3-Hydroxyanthranilate. 3-Hydroxy-L-kynurenine + H2O <=> 3-Hydroxyanthranilate + L-Alanine (R02668, EC 3.7.1.3). Catalysed by kynureninase: kynU (BMULJ_02541).
5) 3-Hydroxyanthranilate => 2-Amino-3-carboxymuconate semialdehyde. Reaction R02665. No gene is listed for this step.
6) 2-Amino-3-carboxymuconate semialdehyde => Quinolinate. Quinolinate + H2O <=> 2-Amino-3-carboxymuconate semialdehyde (R04293). Non-enzymatic.
7) Quinolinate => Nicotinate D-ribonucleotide. Reaction R03348 (nadC), as in step 3 of reaction sequence 4.
8) Nicotinate D-ribonucleotide => Deamino-NAD+. Reaction R03005 (nadD), as in step 4 of reaction sequence 4.
9) Deamino-NAD+ => NAD+. Reaction R00189 (nadE), as in step 5 of reaction sequence 4. Alternatively: Reaction R00257 (nadE), as in step 5 of reaction sequence 4.

Reaction sequence 19:
1) L-Glutamine => Carbamoyl phosphate. 2 ATP + L-Glutamine + HCO3- + H2O <=> 2 ADP + Orthophosphate + L-Glutamate + Carbamoyl phosphate (R00575, EC 6.3.5.5). Catalysed by carbamoyl-phosphate synthase large subunit: carB (BMULJ_01215); carbamoyl-phosphate synthase small subunit: carA (BMULJ_01213).
2) Carbamoyl phosphate => N-Carbamoyl-L-aspartate. Carbamoyl phosphate + L-Aspartate <=> Orthophosphate + N-Carbamoyl-L-aspartate (R01397, EC 2.1.3.2). Catalysed by aspartate carbamoyltransferase catalytic subunit: pyrB (BMULJ_00717), pyrB (BMULJ_04720).
3) N-Carbamoyl-L-aspartate => (S)-Dihydroorotate. (S)-Dihydroorotate + H2O <=> N-Carbamoyl-L-aspartate (R01993, EC 3.5.2.3). Catalysed by dihydroorotase: pyrC (BMULJ_00529), pyrC (BMULJ_00718).
4) (S)-Dihydroorotate => Orotate. (S)-Dihydroorotate + Quinone <=> Orotate + Hydroquinone (R01868, EC 1.3.5.2). Catalysed by dihydroorotate dehydrogenase: pyrD (BMULJ_01565).
5) Orotate + 5-Phospho-alpha-D-ribose 1-diphosphate => Orotidine 5'-phosphate. Orotidine 5'-phosphate + Diphosphate <=> Orotate + 5-Phospho-alpha-D-ribose 1-diphosphate (R01870, EC 2.4.2.10). Catalysed by orotate phosphoribosyltransferase: pyrE (BMULJ_03044).
6) Orotidine 5'-phosphate => UMP. Orotidine 5'-phosphate <=> UMP + CO2 (R00965, EC 4.1.1.23). Catalysed by orotidine-5'-phosphate decarboxylase: pyrF (BMULJ_00478).

Reaction sequence 20 (genes listed for only part of it):
1) Sulfur-carrier protein => Adenylyl-[sulfur-carrier protein]. Reaction R07459. No gene is listed for this step.
2) Adenylyl-[sulfur-carrier protein] => Thiocarboxy-[sulfur-carrier protein]. Reaction R07461. No gene is listed for this step.
3) New starting compound: Glycine => Iminoglycine. Glycine + Oxygen <=> Iminoglycine + Hydrogen peroxide (R07463, EC 1.4.3.19). Catalysed by glycine oxidase: thiO (BMULJ_02941).
4) 1-Deoxy-D-xylulose 5-phosphate + Iminoglycine + Thiocarboxy-[sulfur-carrier protein] => 2-[(2R,5Z)-2-Carboxy-4-methylthiazol-5(2H)-ylidene]ethyl phosphate. 1-Deoxy-D-xylulose 5-phosphate + Iminoglycine + Thiocarboxy-[sulfur-carrier protein] <=> 2-[(2R,5Z)-2-Carboxy-4-methylthiazol-5(2H)-ylidene]ethyl phosphate + Sulfur-carrier protein + 2 H2O (R10247, EC 2.8.1.10). Catalysed by thiazole synthase: thiG (BMULJ_02939).
5) 2-[(2R,5Z)-2-Carboxy-4-methylthiazol-5(2H)-ylidene]ethyl phosphate => 2-(2-Carboxy-4-methylthiazol-5-yl)ethyl phosphate. Reaction R09977. No gene is listed for this step.
6) New starting compound: Aminoimidazole ribotide => 4-Amino-2-methyl-5-(phosphooxymethyl)pyrimidine. Aminoimidazole ribotide + S-Adenosyl-L-methionine <=> 4-Amino-2-methyl-5-(phosphooxymethyl)pyrimidine + 5'-Deoxyadenosine + L-Methionine + Formate + CO (R03472, EC 4.1.99.17). Catalysed by phosphomethylpyrimidine synthase: thiC (BMULJ_01163).
7) 4-Amino-2-methyl-5-(phosphooxymethyl)pyrimidine => 4-Amino-5-hydroxymethyl-2-methylpyrimidine diphosphate. ATP + 4-Amino-2-methyl-5-(phosphooxymethyl)pyrimidine <=> ADP + 4-Amino-5-hydroxymethyl-2-methylpyrimidine diphosphate (R04509, EC 2.7.4.7). Catalysed by hydroxymethylpyrimidine/phosphomethylpyrimidine kinase: thiD (BMULJ_00711), thiD (BMULJ_02011).
8) 4-Amino-5-hydroxymethyl-2-methylpyrimidine diphosphate + 2-(2-Carboxy-4-methylthiazol-5-yl)ethyl phosphate => Thiamin monophosphate. 4-Amino-5-hydroxymethyl-2-methylpyrimidine diphosphate + 2-(2-Carboxy-4-methylthiazol-5-yl)ethyl phosphate <=> Thiamin monophosphate + Diphosphate + CO2 (R10712, EC 2.5.1.3). Catalysed by thiamine-phosphate pyrophosphorylase: thiE (BMULJ_02938), thiE (BMULJ_03620).
9) Thiamin monophosphate => Thiamin diphosphate. ATP + Thiamin monophosphate <=> ADP + Thiamin diphosphate (R00617, EC 2.7.4.16). Catalysed by thiamine-monophosphate kinase: thiL (BMULJ_00482).

Reaction sequence 21 (genes listed for only part of it):
1) D-Erythrose 4-phosphate <=> 4-Phospho-D-erythronate. Reaction R01825. No gene is listed for this step.
2) 4-Phospho-D-erythronate <=> 2-Oxo-3-hydroxy-4-phosphobutanoate. Reaction R04210. No gene is listed for this step.
3) 2-Oxo-3-hydroxy-4-phosphobutanoate <=> O-Phospho-4-hydroxy-L-threonine. O-Phospho-4-hydroxy-L-threonine + 2-Oxoglutarate <=> 2-Oxo-3-hydroxy-4-phosphobutanoate + L-Glutamate (R05085, EC 2.6.1.52). Catalysed by phosphoserine aminotransferase: serC (BMULJ_00977).
4) O-Phospho-4-hydroxy-L-threonine => 2-Amino-3-oxo-4-phosphonooxybutyrate. O-Phospho-4-hydroxy-L-threonine + NAD+ <=> 2-Amino-3-oxo-4-phosphonooxybutyrate + NADH + H+ (R05681, EC 1.1.1.262). Catalysed by 4-hydroxythreonine-4-phosphate dehydrogenase: pdxA (BMULJ_02671).
5) 2-Amino-3-oxo-4-phosphonooxybutyrate => 3-Amino-2-oxopropyl phosphate. 2-Amino-3-oxo-4-phosphonooxybutyrate <=> 3-Amino-2-oxopropyl phosphate + CO2 (R07406, EC 1.1.1.262). Catalysed by 4-hydroxythreonine-4-phosphate dehydrogenase: pdxA.
6) 3-Amino-2-oxopropyl phosphate => Pyridoxine phosphate. 3-Amino-2-oxopropyl phosphate + 1-Deoxy-D-xylulose 5-phosphate <=> Pyridoxine phosphate + Orthophosphate + 2 H2O (R05838, EC 2.6.99.2). Catalysed by pyridoxine 5-phosphate synthase: pdxJ (BMULJ_01074).
7) Pyridoxine phosphate => Pyridoxal phosphate. Pyridoxine phosphate + Oxygen <=> Hydrogen peroxide + Pyridoxal phosphate (R00278, EC 1.4.3.5). Catalysed by pyridoxamine 5'-phosphate oxidase: pdxH (BMULJ_02532).

Reaction sequence 22 (genes listed for only part of it):
1) Tetrahydrofolate => 5,10-Methylenetetrahydrofolate. 5,10-Methylenetetrahydrofolate + Glycine + H2O <=> Tetrahydrofolate + L-Serine (R00945, EC 2.1.2.1). Catalysed by glycine hydroxymethyltransferase: glyA (BMULJ_00657), glyA (BMULJ_04971).
2) 5,10-Methylenetetrahydrofolate <=> 5,10-Methenyltetrahydrofolate. 5,10-Methylenetetrahydrofolate + NADP+ <=> 5,10-Methenyltetrahydrofolate + NADPH (R01220, EC 1.5.1.5). Catalysed by methylenetetrahydrofolate dehydrogenase (NADP+) / methenyltetrahydrofolate cyclohydrolase: folD (BMULJ_02124).
3) 5,10-Methenyltetrahydrofolate <=> 10-Formyltetrahydrofolate. 5,10-Methenyltetrahydrofolate + H2O <=> 10-Formyltetrahydrofolate + H+ (R01655, EC 3.5.4.9). Catalysed by methylenetetrahydrofolate dehydrogenase (NADP+) / methenyltetrahydrofolate cyclohydrolase: folD.
4) 10-Formyltetrahydrofolate => Tetrahydrofolate. Reaction R00943. No gene is listed for this step.

Further reactions:
  Demethylmenaquinol => Menaquinol. Demethylmenaquinol + S-Adenosyl-L-methionine <=> Menaquinol + S-Adenosyl-L-homocysteine (R09736, EC 2.1.1.163). Catalysed by demethylmenaquinone methyltransferase / 2-methoxy-6-polyprenyl-1,4-benzoquinol methylase: ubiE.
  Coproporphyrin III => Fe-coproporphyrin III. Fe-coproporphyrin III + 2 H+ <=> Coproporphyrin III + Fe2+ (R11329, EC 4.99.1.9). Catalysed by protoporphyrin/coproporphyrin ferrochelatase: hemH.
  D-Glucose 1-phosphate => UDP-glucose. UTP + D-Glucose 1-phosphate <=> Diphosphate + UDP-glucose (R00289, EC 2.7.7.9). Catalysed by UTP--glucose-1-phosphate uridylyltransferase: galU (BMULJ_01366), galU (BMULJ_03906).
  UDP-glucose => UDP-glucuronate. UDP-glucose + H2O + 2 NAD+ <=> UDP-glucuronate + 2 NADH + 2 H+ (R00286, EC 1.1.1.22). Catalysed by UDPglucose 6-dehydrogenase: ugd (BMULJ_00986), ugd (BMULJ_03596), ugd (BMULJ_04749).
  L-Gulonate => L-Gulono-1,4-lactone. L-Gulono-1,4-lactone + H2O <=> L-Gulonate (R02933, EC 3.1.1.17). Catalysed by gluconolactonase: gnl (BMULJ_03812).
  3-Aminopropanal => beta-Alanine. 3-Aminopropanal + NAD+ + H2O <=> beta-Alanine + NADH + H+ (R00904, EC 1.2.1.3). Catalysed by aldehyde dehydrogenase (NAD+): BMULJ_01737, BMULJ_02384, betB (BMULJ_03530), BMULJ_05456, BMULJ_05513.
  8-Amino-7-(carboxyamino)nonanoate => Dethiobiotin. 8-Amino-7-(carboxyamino)nonanoate + ATP <=> Dethiobiotin + ADP + Orthophosphate (R12934, EC 6.3.3.3). Catalysed by dethiobiotin synthetase: bioD.
  Chorismate => 4-Amino-4-deoxychorismate. Chorismate + L-Glutamine <=> 4-Amino-4-deoxychorismate + L-Glutamate (R01716, EC 2.6.1.85). Catalysed by para-aminobenzoate synthetase / 4-amino-4-deoxychorismate lyase: pabB (BMULJ_00607).
  4-Amino-4-deoxychorismate => 4-Aminobenzoate. 4-Amino-4-deoxychorismate <=> 4-Aminobenzoate + Pyruvate (R05553, EC 4.1.3.38). Catalysed by para-aminobenzoate synthetase / 4-amino-4-deoxychorismate lyase: pabB.
  Phylloquinone => Phylloquinol. Phylloquinone + NADH + H+ <=> Phylloquinol + NAD+ (R03816, EC 1.6.5.2). Catalysed by NAD(P)H dehydrogenase (quinone): nqo1 (BMULJ_03551); NAD(P)H dehydrogenase (quinone): wrbA (BMULJ_01381), wrbA (BMULJ_01532), wrbA (BMULJ_05470); NAD(P)H dehydrogenase (quinone): BMULJ_03276.
  Heme => Heme O. Heme + H2O + trans,trans-Farnesyl diphosphate <=> Heme O + Diphosphate (R07411, EC 2.5.1.141). Catalysed by heme o synthase: cyoE (BMULJ_02790).
  Heme O => Heme A. Heme O + H2O + 2 Acceptor <=> Heme A + 2 Reduced acceptor (R07412, EC 1.17.99.9). Catalysed by heme a synthase: cox1 (BMULJ_02791).
  GTP => 7,8-Dihydroneopterin 3'-triphosphate. GTP + H2O <=> 7,8-Dihydroneopterin 3'-triphosphate + Formate (R00424, EC 3.5.4.16). Catalysed by GTP cyclohydrolase IA: folE; GTP cyclohydrolase IB: BMULJ_03697.
  7,8-Dihydroneopterin 3'-triphosphate => 6-Pyruvoyltetrahydropterin. 7,8-Dihydroneopterin 3'-triphosphate <=> 6-Pyruvoyltetrahydropterin + Triphosphate (R04286, EC 4.2.3.12). Catalysed by 6-pyruvoyltetrahydropterin/6-carboxytetrahydropterin synthase: ptpS (BMULJ_00117).
  4-Methyl-5-(2-phosphooxyethyl)thiazole + 4-Amino-5-hydroxymethyl-2-methylpyrimidine diphosphate => Thiamin monophosphate. 4-Amino-5-hydroxymethyl-2-methylpyrimidine diphosphate + 4-Methyl-5-(2-phosphooxyethyl)thiazole <=> Diphosphate + Thiamin monophosphate (R03223, EC 2.5.1.3). Catalysed by thiamine-phosphate pyrophosphorylase: thiE.
  Menaquinone => Menaquinol. Menaquinone + H+ + NADH <=> Menaquinol + NAD+ (R02964, EC 1.6.5.2). Catalysed by NAD(P)H dehydrogenase (quinone): nqo1; NAD(P)H dehydrogenase (quinone): wrbA; NAD(P)H dehydrogenase (quinone): BMULJ_03276.
  NAD+ => NADP+. ATP + NAD+ <=> ADP + NADP+ (R00104, EC 2.7.1.23). Catalysed by NAD+ kinase: BMULJ_00598.
  Dihydrofolate <=> Folate. Dihydrofolate + NAD+ <=> Folate + NADH + H+ (R02235, EC 1.5.1.3). Catalysed by dihydrofolate reductase: folA.
  Folate => Tetrahydrofolate. Tetrahydrofolate + 2 NAD+ <=> Folate + 2 NADH + 2 H+ (R00937, EC 1.5.1.3). Catalysed by dihydrofolate reductase: folA.
  Tetrahydrofolate <=> THF-L-glutamate. ATP + Tetrahydrofolate + L-Glutamate <=> ADP + Orthophosphate + THF-L-glutamate (R00942, EC 6.3.2.17). Catalysed by dihydrofolate synthase / folylpolyglutamate synthase: folC.
  Folate => Tetrahydrofolate. Tetrahydrofolate + 2 NADP+ <=> Folate + 2 NADPH + 2 H+ (R00940, EC 1.5.1.3). Catalysed by dihydrofolate reductase: folA.
  Dihydrofolate <=> Folate. Dihydrofolate + NADP+ <=> Folate + NADPH + H+ (R02236, EC 1.5.1.3). Catalysed by dihydrofolate reductase: folA.
  4-Amino-5-hydroxymethyl-2-methylpyrimidine => 4-Amino-2-methyl-5-(phosphooxymethyl)pyrimidine. ATP + 4-Amino-5-hydroxymethyl-2-methylpyrimidine <=> ADP + 4-Amino-2-methyl-5-(phosphooxymethyl)pyrimidine (R03471, EC 2.7.1.49). Catalysed by hydroxymethylpyrimidine/phosphomethylpyrimidine kinase: thiD.
  Enzyme N6-(dihydrolipoyl)lysine <=> Enzyme N6-(lipoyl)lysine. Enzyme N6-(dihydrolipoyl)lysine + NAD+ <=> Enzyme N6-(lipoyl)lysine + NADH + H+ (R07618, EC 1.8.1.4). Catalysed by dihydrolipoyl dehydrogenase: pdhD (BMULJ_01495), pdhD (BMULJ_02119), pdhD (BMULJ_04552).
  Pyridoxal <=> Pyridoxal phosphate. ATP + Pyridoxal <=> ADP + Pyridoxal phosphate (R00174, EC 2.7.1.35). Catalysed by pyridoxine kinase: pdxK (BMULJ_01107).
  L-Methionine => S-Adenosyl-L-methionine. Orthophosphate + Diphosphate + S-Adenosyl-L-methionine <=> ATP + L-Methionine + H2O (R00177, EC 2.5.1.6). Catalysed by S-adenosylmethionine synthetase: metK (BMULJ_00154).
  Nicotinamide => Nicotinate. Nicotinamide + H2O <=> Nicotinate + Ammonia (R01268, EC 3.5.1.19). Catalysed by nicotinamidase/pyrazinamidase: pncA (BMULJ_01874).
  Nicotinate => Nicotinate D-ribonucleotide. Nicotinate D-ribonucleotide + Diphosphate + ADP + Orthophosphate <=> Nicotinate + 5-Phospho-alpha-D-ribose 1-diphosphate + ATP + H2O + H+ (R01724, EC 6.3.4.21). Catalysed by nicotinate phosphoribosyltransferase: pncB (BMULJ_01038), pncB (BMULJ_05598).
  Cob(I)alamin => Cobamide coenzyme. ATP + Cob(I)alamin <=> Triphosphate + Cobamide coenzyme (R01492, EC 2.5.1.17). Catalysed by cob(I)alamin adenosyltransferase: cobO; cob(I)alamin adenosyltransferase: cobO.
  Biopterin => Tetrahydrobiopterin. Tetrahydrobiopterin + 2 NADP+ <=> Biopterin + 2 NADPH + 2 H+ (R01812, EC 1.5.1.33). Catalysed by pteridine reductase: BMULJ_03229.
  Pyridoxine <=> Pyridoxine phosphate. ATP + Pyridoxine <=> ADP + Pyridoxine phosphate (R01909, EC 2.7.1.35). Catalysed by pyridoxine kinase: pdxK.
  3-(4-Hydroxyphenyl)pyruvate => Homogentisate. 3-(4-Hydroxyphenyl)pyruvate + Oxygen <=> Homogentisate + CO2 (R02521, EC 1.13.11.27). Catalysed by 4-hydroxyphenylpyruvate dioxygenase: hppD (BMULJ_03040), hppD (BMULJ_04280).
  L-Cysteine => [Enzyme]-S-sulfanylcysteine. [Enzyme]-cysteine + L-Cysteine <=> [Enzyme]-S-sulfanylcysteine + L-Alanine (R07460, EC 2.8.1.7). Catalysed by cysteine desulfurase: iscS (BMULJ_02110), iscS (BMULJ_03329).
  Reduced FMN => Dimethylbenzimidazole. Reduced FMN + Oxygen <=> Dimethylbenzimidazole + D-Erythrose 4-phosphate + H2O (R09083, EC 1.13.11.79). Catalysed by 5,6-dimethylbenzimidazole synthase: BMULJ_00679.
  Biopterin => 7,8-Dihydrobiopterin. 7,8-Dihydrobiopterin + NADP+ <=> Biopterin + NADPH + H+ (R12644, EC 1.5.1.33). Catalysed by pteridine reductase: BMULJ_03229.
  7,8-Dihydrobiopterin => Tetrahydrobiopterin. Tetrahydrobiopterin + NADP+ <=> 7,8-Dihydrobiopterin + NADPH + H+ (R11765, EC 1.5.1.3, 1.5.1.33). Catalysed by dihydrofolate reductase: folA; pteridine reductase: BMULJ_03229.
  THF-polyglutamate <=> THF-polyglutamate. ATP + THF-polyglutamate(n) + L-Glutamate <=> ADP + Orthophosphate + THF-polyglutamate(n+1) (R04241, EC 6.3.2.17). Catalysed by dihydrofolate synthase / folylpolyglutamate synthase: folC.

This pathway is Biosynthesis of cofactors - Burkholderia multivorans ATCC 17616 (Tohoku).
KEGG pathway bmj01240

Modules complete in this genome:
  Tetrahydrofolate biosynthesis, GTP => THF (M00126)
  Adenine ribonucleotide biosynthesis, IMP => ADP,ATP (M00049)
  Pyrimidine ribonucleotide biosynthesis, UMP => UDP/UTP,CDP/CTP (M00052)
  NAD biosynthesis, aspartate => quinolinate => NAD (M00115)
  Ubiquinone biosynthesis, prokaryotes, chorismate (+ polyprenyl-PP) => ubiquinol (M00117)
  Glutathione biosynthesis, glutamate => glutathione (M00118)
  Pantothenate biosynthesis, valine/L-aspartate => pantothenate (M00119)
  Coenzyme A biosynthesis, pantothenate => CoA (M00120)
  Heme biosynthesis, plants and bacteria, glutamate => heme (M00121)
  Cobalamin biosynthesis, cobyrinate a,c-diamide => cobalamin (M00122)
  Biotin biosynthesis, pimeloyl-ACP/CoA => biotin (M00123)
  Lipoic acid biosynthesis, plants and bacteria, octanoyl-ACP => dihydrolipoyl-E2/H (M00881)
  Molybdenum cofactor biosynthesis, GTP => molybdenum cofactor (M00880)
